Pathway: Metabolic pathways - Vicugna pacos (alpaca) (part 11 of 14)
KEGG pathway vpc01100
Organism: Vicugna pacos (alpaca) (Eukaryotes > Animals > Mammals > Artiodactyla)
Derived from the reference map by orthology, which does not show that the pathway is active here.

[Further reactions]
- myo-Inositol 4-phosphate <=> myo-Inositol. myo-Inositol 4-phosphate + H2O <=> myo-Inositol + Orthophosphate (R01186, EC 3.1.3.25). Catalysed by myo-inositol-1(or 4)-monophosphatase: IMPA1, IMPA2.
- D-myo-Inositol 1,4,5-trisphosphate <=> 1D-myo-Inositol 1,3,4,5-tetrakisphosphate. 1D-myo-Inositol 1,3,4,5-tetrakisphosphate + H2O <=> D-myo-Inositol 1,4,5-trisphosphate + Orthophosphate (R03434, EC 3.1.3.62). Catalysed by multiple inositol-polyphosphate phosphatase / 2,3-bisphosphoglycerate 3-phosphatase: MINPP1.
- 1D-myo-Inositol 1,3,4,5-tetrakisphosphate <=> 1D-myo-Inositol 1,3,4-trisphosphate. ATP + 1D-myo-Inositol 1,3,4-trisphosphate <=> ADP + 1D-myo-Inositol 1,3,4,5-tetrakisphosphate (R03428, EC 2.7.1.159). Catalysed by inositol-1,3,4-trisphosphate 5/6-kinase / inositol-tetrakisphosphate 1-kinase: ITPK1.
- D-myo-Inositol 1,4,5-trisphosphate <=> 1D-myo-Inositol 1,4,5,6-tetrakisphosphate. ATP + D-myo-Inositol 1,4,5-trisphosphate <=> ADP + 1D-myo-Inositol 1,4,5,6-tetrakisphosphate (R05800, EC 2.7.1.151). Catalysed by inositol-polyphosphate multikinase: IPMK.
- 1D-myo-Inositol 1,4,5,6-tetrakisphosphate <=> 1D-myo-Inositol 1,3,4,5,6-pentakisphosphate. ATP + 1D-myo-Inositol 1,4,5,6-tetrakisphosphate <=> ADP + 1D-myo-Inositol 1,3,4,5,6-pentakisphosphate (R05801, EC 2.7.1.151). Catalysed by inositol-polyphosphate multikinase: IPMK.
- Putrescine <=> 4-Aminobutyraldehyde. Putrescine + Oxygen + H2O <=> 4-Aminobutyraldehyde + Ammonia + Hydrogen peroxide (R01151, EC 1.4.3.22). Catalysed by diamine oxidase: AOC1.
- 4-Aminobutyraldehyde <=> 4-Aminobutanoate. 4-Aminobutyraldehyde + NADP+ + H2O <=> 4-Aminobutanoate + NADPH + H+ (R01986, EC 1.2.1.3). Catalysed by aldehyde dehydrogenase (NAD+): ALDH2, ALDH3A2, ALDH1B1; aldehyde dehydrogenase family 9 member A1: ALDH9A1; aldehyde dehydrogenase family 7 member A1: ALDH7A1.
- 4-Aminobutyraldehyde <=> 4-Aminobutanoate. 4-Aminobutyraldehyde + NAD+ + H2O <=> 4-Aminobutanoate + NADH + H+ (R02549, EC 1.2.1.3). Catalysed by aldehyde dehydrogenase (NAD+): ALDH2, ALDH3A2, ALDH1B1; aldehyde dehydrogenase family 9 member A1: ALDH9A1; aldehyde dehydrogenase family 7 member A1: ALDH7A1.
- N-Methylputrescine <=> 1-Methylpyrrolinium. N-Methylputrescine + Oxygen + H+ <=> 1-Methylpyrrolinium + Hydrogen peroxide + Ammonia (R04027, EC 1.4.3.21). Catalysed by primary-amine oxidase: AOC2.
- Putrescine <=> N-Acetylputrescine. Acetyl-CoA + Putrescine <=> CoA + N-Acetylputrescine (R01154, EC 2.3.1.57). Catalysed by diamine N-acetyltransferase: SAT2 (102531444), SAT1 (102538371).
- Spermidine <=> Spermine. S-Adenosylmethioninamine + Spermidine <=> 5'-Methylthioadenosine + Spermine (R02869, EC 2.5.1.22). Catalysed by spermine synthase: SMS (102542013), 102543981.
- 5-Hydroxy-L-tryptophan <=> 5-Hydroxy-N-formylkynurenine. 5-Hydroxy-L-tryptophan + Oxygen <=> 5-Hydroxy-N-formylkynurenine (R02702, EC 1.13.11.52). Catalysed by indoleamine 2,3-dioxygenase: IDO2, IDO1.
- 5-Hydroxy-N-formylkynurenine <=> 5-Hydroxykynurenine. 5-Hydroxy-N-formylkynurenine + H2O <=> 5-Hydroxykynurenine + Formate (R04911, EC 3.5.1.9). Catalysed by arylformamidase: AFMID.
- L-Noradrenaline <=> 3,4-Dihydroxymandelaldehyde. L-Noradrenaline + H2O + Oxygen <=> 3,4-Dihydroxymandelaldehyde + Ammonia + Hydrogen peroxide (R02532, EC 1.4.3.4). Catalysed by monoamine oxidase: MAOA, MAOB.
- 3,4-Dihydroxymandelaldehyde <=> L-Adrenaline. L-Adrenaline + H2O + Oxygen <=> 3,4-Dihydroxymandelaldehyde + Methylamine + Hydrogen peroxide (R02919, EC 1.4.3.4). Catalysed by monoamine oxidase: MAOA, MAOB.
- L-Adrenaline <=> L-Metanephrine. S-Adenosyl-L-methionine + L-Adrenaline <=> S-Adenosyl-L-homocysteine + L-Metanephrine (R02920, EC 2.1.1.6). Catalysed by catechol O-methyltransferase: COMT, TOMT.
- L-Metanephrine <=> 3-Methoxy-4-hydroxyphenylglycolaldehyde. L-Metanephrine + H2O + Oxygen <=> 3-Methoxy-4-hydroxyphenylglycolaldehyde + Hydrogen peroxide + Methylamine (R04894, EC 1.4.3.4). Catalysed by monoamine oxidase: MAOA, MAOB.
- 3-Methoxy-4-hydroxyphenylglycolaldehyde <=> 3-Methoxy-4-hydroxymandelate. 3-Methoxy-4-hydroxyphenylglycolaldehyde + NAD+ + H2O <=> 3-Methoxy-4-hydroxymandelate + NADH + H+ (R04891, EC 1.2.1.5). Catalysed by aldehyde dehydrogenase (NAD(P)+): ALDH3B2, ALDH3A1.
- 3-Methoxy-4-hydroxyphenylglycolaldehyde <=> 3-Methoxy-4-hydroxymandelate. 3-Methoxy-4-hydroxyphenylglycolaldehyde + NADP+ + H2O <=> 3-Methoxy-4-hydroxymandelate + NADPH + H+ (R04892, EC 1.2.1.5). Catalysed by aldehyde dehydrogenase (NAD(P)+): ALDH3B2, ALDH3A1.
- 3,4-Dihydroxymandelaldehyde <=> 3,4-Dihydroxyphenylethyleneglycol. 3,4-Dihydroxyphenylethyleneglycol + NAD+ <=> 3,4-Dihydroxymandelaldehyde + NADH + H+ (R04880, EC 1.1.1.1). Catalysed by S-(hydroxymethyl)glutathione dehydrogenase / alcohol dehydrogenase: ADH5; alcohol dehydrogenase 1/7: 102528531; alcohol dehydrogenase 6: ADH6; alcohol dehydrogenase 4: ADH4.
- 3,4-Dihydroxyphenylethyleneglycol <=> 3-Methoxy-4-hydroxyphenylethyleneglycol. S-Adenosyl-L-methionine + 3,4-Dihydroxyphenylethyleneglycol <=> S-Adenosyl-L-homocysteine + 3-Methoxy-4-hydroxyphenylethyleneglycol (R04881, EC 2.1.1.6). Catalysed by catechol O-methyltransferase: COMT, TOMT.
- 3,4-Dihydroxymandelaldehyde <=> 3,4-Dihydroxymandelate. 3,4-Dihydroxymandelaldehyde + NAD+ + H2O <=> 3,4-Dihydroxymandelate + NADH + H+ (R04882, EC 1.2.1.5). Catalysed by aldehyde dehydrogenase (NAD(P)+): ALDH3B2, ALDH3A1.
- 3,4-Dihydroxymandelate <=> 3-Methoxy-4-hydroxymandelate. S-Adenosyl-L-methionine + 3,4-Dihydroxymandelate <=> S-Adenosyl-L-homocysteine + 3-Methoxy-4-hydroxymandelate (R04887, EC 2.1.1.6). Catalysed by catechol O-methyltransferase: COMT, TOMT.
- 3,4-Dihydroxymandelaldehyde <=> 3,4-Dihydroxymandelate. 3,4-Dihydroxymandelaldehyde + NADP+ + H2O <=> 3,4-Dihydroxymandelate + NADPH + H+ (R04883, EC 1.2.1.5). Catalysed by aldehyde dehydrogenase (NAD(P)+): ALDH3B2, ALDH3A1.
- L-Noradrenaline <=> L-Normetanephrine. S-Adenosyl-L-methionine + L-Noradrenaline <=> S-Adenosyl-L-homocysteine + L-Normetanephrine (R02534, EC 2.1.1.6). Catalysed by catechol O-methyltransferase: COMT, TOMT.
- L-Normetanephrine <=> 3-Methoxy-4-hydroxyphenylglycolaldehyde. L-Normetanephrine + H2O + Oxygen <=> 3-Methoxy-4-hydroxyphenylglycolaldehyde + Ammonia + Hydrogen peroxide (R04893, EC 1.4.3.4). Catalysed by monoamine oxidase: MAOA, MAOB.
- L-Glutamate 5-semialdehyde <=> L-Glutamate. L-Glutamate 5-semialdehyde + NAD+ + H2O <=> L-Glutamate + NADH + H+ (R00245, EC 1.2.1.88). Catalysed by 1-pyrroline-5-carboxylate dehydrogenase: ALDH4A1.
- 3'-Phosphoadenylyl sulfate <=> Adenylyl sulfate. 3'-Phosphoadenylyl sulfate + H2O <=> Adenylyl sulfate + Orthophosphate (R00508, EC 3.1.3.7). Catalysed by 3'(2'), 5'-bisphosphate nucleotidase: BPNT1 (102536542); Golgi-resident PAP phosphatase: BPNT2 (102525781).
- D-Galactose <=> Galactitol. D-Galactose + NADH + H+ <=> Galactitol + NAD+ (R01093, EC 1.1.1.21). Catalysed by aldehyde reductase: AKR1B1.
- D-Galactose <=> Galactitol. D-Galactose + NADPH + H+ <=> Galactitol + NADP+ (R01095, EC 1.1.1.21). Catalysed by aldehyde reductase: AKR1B1.
- UDP-alpha-D-galactose <=> Lactose. UDP-alpha-D-galactose + D-Glucose <=> UDP + Lactose (R00503, EC 2.4.1.22). Catalysed by alpha-lactalbumin: LALBA (102531520); beta-1,4-galactosyltransferase 1: B4GALT1; beta-1,4-galactosyltransferase 2: B4GALT2.
- Lactose <=> alpha-D-Glucose + D-Galactose. Lactose + H2O <=> alpha-D-Glucose + D-Galactose (R01678, EC 3.2.1.108, 3.2.1.23). Catalysed by lactase-phlorizin hydrolase: LCT (102532468); beta-galactosidase: GLB1.
- Raffinose <=> Sucrose. Raffinose + H2O <=> D-Galactose + Sucrose (R01103, EC 3.2.1.22). Catalysed by alpha-galactosidase: GLA (102534614).
- Melibiose <=> D-Glucose. Melibiose + H2O <=> D-Galactose + D-Glucose (R01101, EC 3.2.1.22). Catalysed by alpha-galactosidase: GLA.
- D-Gal alpha 1->6D-Gal alpha 1->6D-Glucose <=> D-Galactose. D-Gal alpha 1->6D-Gal alpha 1->6D-Glucose + H2O <=> D-Galactose + Melibiose (R05549, EC 3.2.1.22). Catalysed by alpha-galactosidase: GLA.
- Raffinose <=> Stachyose. Stachyose + H2O <=> Raffinose + D-Galactose (R03634, EC 3.2.1.22). Catalysed by alpha-galactosidase: GLA.
- 1-Alkyl-2-acylglycerol <=> 1-Alkyl-2-acylglycerophosphoethanolamine. CDP-ethanolamine + 1-Alkyl-2-acylglycerol <=> CMP + 1-Alkyl-2-acylglycerophosphoethanolamine (R06364, EC 2.7.8.1). Catalysed by ethanolaminephosphotransferase: SELENOI; choline/ethanolamine phosphotransferase: CEPT1.
- sn-Glycerol 3-phosphate <=> Glycerone phosphate. sn-Glycerol 3-phosphate + NAD+ <=> Glycerone phosphate + NADH + H+ (R00842, EC 1.1.1.8). Catalysed by glycerol-3-phosphate dehydrogenase (NAD+): GPD1 (102542115), GPD1L (102542669).
- sn-Glycerol 3-phosphate <=> Glycerol. ATP + Glycerol <=> ADP + sn-Glycerol 3-phosphate (R00847, EC 2.7.1.30). Catalysed by glycerol kinase: GK (102524696), GK2 (102527422).
- sn-Glycerol 3-phosphate <=> Glycerone phosphate. sn-Glycerol 3-phosphate + FAD <=> Glycerone phosphate + FADH2 (R00848, EC 1.1.5.3). Catalysed by glycerol-3-phosphate dehydrogenase: GPD2 (102533941).
- Acylglycerone phosphate <=> O-Alkylglycerone phosphate. Acylglycerone phosphate + Long-chain alcohol <=> O-Alkylglycerone phosphate + Long-chain acid anion (R04311, EC 2.5.1.26). Catalysed by alkyldihydroxyacetonephosphate synthase: AGPS (102534276).
- 1-Alkyl-2-acetyl-sn-glycerol <=> 2-Acetyl-1-alkyl-sn-glycero-3-phosphocholine. CDP-choline + 1-Alkyl-2-acetyl-sn-glycerol <=> CMP + 2-Acetyl-1-alkyl-sn-glycero-3-phosphocholine (R04321, EC 2.7.8.2). Catalysed by diacylglycerol cholinephosphotransferase: CHPT1; choline/ethanolamine phosphotransferase: CEPT1.
- 2-Acetyl-1-alkyl-sn-glycero-3-phosphocholine <=> 1-Organyl-2-lyso-sn-glycero-3-phosphocholine. Acetyl-CoA + 1-Organyl-2-lyso-sn-glycero-3-phosphocholine <=> CoA + 2-Acetyl-1-alkyl-sn-glycero-3-phosphocholine (R03437, EC 2.3.1.67). Catalysed by lysophosphatidylcholine acyltransferase / lyso-PAF acetyltransferase: LPCAT2 (102524688), LPCAT1 (102539621), 102543913; lysophospholipid acyltransferase: LPCAT4 (102532253).
- 1-Organyl-2-lyso-sn-glycero-3-phosphocholine <=> 1-Radyl-2-acyl-sn-glycero-3-phosphocholine. Acyl-CoA + 1-Organyl-2-lyso-sn-glycero-3-phosphocholine <=> CoA + 1-Radyl-2-acyl-sn-glycero-3-phosphocholine (R03438, EC 2.3.1.23). Catalysed by lysophosphatidylcholine acyltransferase / lyso-PAF acetyltransferase: LPCAT2, LPCAT1, 102543913.
- 1-Organyl-2-lyso-sn-glycero-3-phosphocholine <=> 1-Radyl-2-acyl-sn-glycero-3-phosphocholine. 1-Radyl-2-acyl-sn-glycero-3-phosphocholine + H2O <=> 1-Organyl-2-lyso-sn-glycero-3-phosphocholine + Carboxylate (R07387, EC 3.1.1.4). Catalysed by secretory phospholipase A2: PLA2G1B, PLA2G2E, PLA2G2A, 102539192, PLA2G3, PLA2G12B, PLA2G5, PLA2G2D, PLA2G2F, PLA2G12A, PLA2G2C; phospholipase B1, membrane-associated: PLB1; cytosolic phospholipase A2: PLA2G4E, PLA2G4F, PLA2G4B, PLA2G4D, PLA2G4A; calcium-independent phospholipase A2: PLA2G6; HRAS-like suppressor 3: PLAAT3, 107035209.
- 2-Acetyl-1-alkyl-sn-glycero-3-phosphocholine <=> 1-Organyl-2-lyso-sn-glycero-3-phosphocholine. 2-Acetyl-1-alkyl-sn-glycero-3-phosphocholine + H2O <=> 1-Organyl-2-lyso-sn-glycero-3-phosphocholine + Acetate (R04452, EC 3.1.1.47). Catalysed by platelet-activating factor acetylhydrolase: PLA2G7 (102530343), PAFAH2 (102544172); platelet-activating factor acetylhydrolase IB subunit alpha: PAFAH1B1 (102544116); platelet-activating factor acetylhydrolase IB subunit beta/gamma: PAFAH1B2 (102525046), PAFAH1B3 (102530544).
- 1,2-Diacyl-sn-glycerol <=> Phosphatidate. ATP + 1,2-Diacyl-sn-glycerol <=> ADP + Phosphatidate (R02240, EC 2.7.1.107). Catalysed by diacylglycerol kinase (ATP): DGKB (102527031), DGKK (102529471), DGKG (102531271), DGKH (102536464), DGKD (102536508), DGKZ (102537161), DGKI (102537659), DGKA (102538573), DGKE (102543029), DGKQ (102543329).
- N-Acetyl-D-glucosamine 6-phosphate <=> D-Glucosamine 6-phosphate. N-Acetyl-D-glucosamine 6-phosphate + H2O <=> D-Glucosamine 6-phosphate + Acetate (R02059, EC 3.5.1.25). Catalysed by N-acetylglucosamine-6-phosphate deacetylase: AMDHD2 (102527919).
- cis-4-Hydroxy-D-proline <=> 1-Pyrroline-4-hydroxy-2-carboxylate. cis-4-Hydroxy-D-proline + Oxygen <=> 1-Pyrroline-4-hydroxy-2-carboxylate + Hydrogen peroxide (R04221, EC 1.4.3.3). Catalysed by D-amino-acid oxidase: DAO.
- 3-(Methylthio)propanoate <=> 1,2-Dihydroxy-5-(methylthio)pent-1-en-3-one. 1,2-Dihydroxy-5-(methylthio)pent-1-en-3-one + Oxygen <=> 3-(Methylthio)propanoate + Formate + CO (R07363, EC 1.13.11.53). Catalysed by 1,2-dihydroxy-3-keto-5-methylthiopentene dioxygenase: ADI1.
- Ethylene oxide <=> Ethylene glycol. Ethylene oxide + H2O <=> Ethylene glycol (R05842, EC 3.3.2.10). Catalysed by soluble epoxide hydrolase / lipid-phosphate phosphatase: EPHX2 (102535491).
- Phytic acid <=> 1-Diphosinositol pentakisphosphate. ATP + Phytic acid <=> ADP + 1-Diphosinositol pentakisphosphate (R05799, EC 2.7.4.24). Catalysed by inositol-hexakisphosphate/diphosphoinositol-pentakisphosphate 1-kinase: PPIP5K2 (102531299), PPIP5K1 (102536327).
- 1-Diphosinositol pentakisphosphate <=> 1D-myo-Inositol 1,5-bis(diphosphate) 2,3,4,6-tetrakisphosphate. ATP + 1-Diphosinositol pentakisphosphate <=> ADP + 1D-myo-Inositol 1,5-bis(diphosphate) 2,3,4,6-tetrakisphosphate (R10548, EC 2.7.4.21). Catalysed by inositol-hexakisphosphate 5-kinase: IP6K3 (102527449), IP6K2 (102528980), IP6K1 (102537418).
- Phytic acid <=> 5-PP-InsP5. ATP + Phytic acid <=> ADP + 5-PP-InsP5 (R09087, EC 2.7.4.21). Catalysed by inositol-hexakisphosphate 5-kinase: IP6K3, IP6K2, IP6K1.
- 5-PP-InsP5 <=> 1D-myo-Inositol 1,5-bis(diphosphate) 2,3,4,6-tetrakisphosphate. ATP + 5-PP-InsP5 <=> ADP + 1D-myo-Inositol 1,5-bis(diphosphate) 2,3,4,6-tetrakisphosphate (R08964, EC 2.7.4.24). Catalysed by inositol-hexakisphosphate/diphosphoinositol-pentakisphosphate 1-kinase: PPIP5K2, PPIP5K1.
- Calcidiol <=> Secalciferol. Calcidiol + 2 Reduced adrenal ferredoxin + 2 H+ + Oxygen <=> Secalciferol + 2 Oxidized adrenal ferredoxin + H2O (R09516, EC 1.14.15.16). Catalysed by vitamin D3 24-hydroxylase: CYP24A1 (102531787).
- Calcitriol <=> Calcitetrol. Calcitriol + 2 Reduced adrenal ferredoxin + 2 H+ + Oxygen <=> Calcitetrol + 2 Oxidized adrenal ferredoxin + H2O (R09515, EC 1.14.15.16). Catalysed by vitamin D3 24-hydroxylase: CYP24A1.
- 1-Acylglycerol <=> 1-Acyl-sn-glycerol 3-phosphate. ATP + 1-Acylglycerol <=> ADP + 1-Acyl-sn-glycerol 3-phosphate (R02757, EC 2.7.1.94). Catalysed by acylglycerol kinase: AGK (102540649).
- 1-Acylglycerol <=> 1,2-Diacyl-sn-glycerol. Acyl-CoA + 1-Acylglycerol <=> CoA + 1,2-Diacyl-sn-glycerol (R03755, EC 2.3.1.22). Catalysed by 2-acylglycerol O-acyltransferase 3: MOGAT3; 2-acylglycerol O-acyltransferase 2: 102528952, 102535325; 2-acylglycerol O-acyltransferase 1: MOGAT1 (102537072).
- 1-Acylglycerol <=> 1,2-Diacyl-sn-glycerol. 2,3-Dehydroacyl-CoA + 1-Acylglycerol <=> CoA + 1,2-Diacyl-sn-glycerol (R03756, EC 2.3.1.22). Catalysed by 2-acylglycerol O-acyltransferase 3: MOGAT3; 2-acylglycerol O-acyltransferase 2: 102528952, 102535325; 2-acylglycerol O-acyltransferase 1: MOGAT1.
- Lactosylceramide <=> Globotriaosylceramide. H2O + Globotriaosylceramide <=> D-Galactose + Lactosylceramide (R05961, EC 3.2.1.22). Catalysed by alpha-galactosidase: GLA.
- Globotriaosylceramide <=> Globoside. H2O + Globoside <=> N-Acetyl-D-galactosamine + Globotriaosylceramide (R05963, EC 3.2.1.52). Catalysed by hexosaminidase: HEXA, HEXB.
- Globoside <=> Galactosylgloboside. UDP-D-galactose + Globoside <=> UDP + Galactosylgloboside (R05964, EC 2.4.1.-). Catalysed by beta-1,3-galactosyltransferase 5: B3GALT5.
- Galactosylgloboside <=> Monosialylgalactosylgloboside. CMP-N-acetylneuraminate + Galactosylgloboside <=> CMP + Monosialylgalactosylgloboside (R05967, EC 2.4.3.2). Catalysed by beta-galactoside alpha-2,3-sialyltransferase (sialyltransferase 4A): ST3GAL1; beta-galactoside alpha-2,3-sialyltransferase (sialyltransferase 4B): ST3GAL2.
- Monosialylgalactosylgloboside <=> V3(NeuAc)2-Gb5Cer. Monosialylgalactosylgloboside + CMP-N-acetylneuraminate <=> V3(NeuAc)2-Gb5Cer + CMP (R13175, EC 2.4.3.8). Catalysed by alpha-N-acetylneuraminate alpha-2,8-sialyltransferase (sialyltransferase 8A): ST8SIA1.
- Globoside <=> IV4-alpha-Gal-Gb4Cer. UDP-D-galactose + Globoside <=> UDP + IV4-alpha-Gal-Gb4Cer (R11376, EC 2.4.1.228). Catalysed by lactosylceramide 4-alpha-galactosyltransferase: A4GALT.
- IV4-alpha-Gal-Gb4Cer <=> NORint. UDP-N-acetyl-D-galactosamine + IV4-alpha-Gal-Gb4Cer <=> UDP + NORint (R11379, EC 2.4.1.79). Catalysed by galactosylgalactosylglucosylceramide beta-D-acetylgalactosaminyltransferase: B3GALNT1.
- NORint <=> NOR2 antigen. UDP-D-galactose + NORint <=> UDP + NOR2 antigen (R11377, EC 2.4.1.228). Catalysed by lactosylceramide 4-alpha-galactosyltransferase: A4GALT.
- GM3 <=> GM2. UDP-N-acetyl-D-galactosamine + GM3 <=> UDP + GM2 (R05939, EC 2.4.1.92). Catalysed by (N-Acetylneuraminyl)-galactosylglucosylceramide N-acetylgalactosaminyltransferase: B4GALNT1 (102530081).
- GM2 <=> GM1. UDP-D-galactose + GM2 <=> UDP + GM1 (R05941, EC 2.4.1.62). Catalysed by ganglioside galactosyltransferase: B3GALT4 (102532667).
- GM1 <=> GD1a. CMP-N-acetylneuraminate + GM1 <=> CMP + GD1a (R05942, EC 2.4.3.2). Catalysed by beta-galactoside alpha-2,3-sialyltransferase (sialyltransferase 4A): ST3GAL1; beta-galactoside alpha-2,3-sialyltransferase (sialyltransferase 4B): ST3GAL2.
- GD1a <=> GT1a. CMP-N-acetylneuraminate + GD1a <=> CMP + GT1a (R05943, EC 2.4.3.-). Catalysed by alpha-N-acetyl-neuraminate alpha-2,8-sialyltransferase (sialyltransferase 8E): ST8SIA5.
- GM2 <=> GM1. GM1 + H2O <=> GM2 + D-Galactose (R06010, EC 3.2.1.23). Catalysed by beta-galactosidase: GLB1.
- GM3 <=> GM2. GM2 + H2O <=> GM3 + N-Acetyl-D-galactosamine (R06004, EC 3.2.1.52). Catalysed by hexosaminidase: HEXA, HEXB.
- GD3 <=> GD2. UDP-N-acetyl-D-galactosamine + GD3 <=> UDP + GD2 (R05946, EC 2.4.1.92). Catalysed by (N-Acetylneuraminyl)-galactosylglucosylceramide N-acetylgalactosaminyltransferase: B4GALNT1.
- GD2 <=> GD1b. UDP-D-galactose + GD2 <=> UDP + GD1b (R05948, EC 2.4.1.62). Catalysed by ganglioside galactosyltransferase: B3GALT4.
- GD1b <=> GT1b. CMP-N-acetylneuraminate + GD1b <=> CMP + GT1b (R05949, EC 2.4.3.2). Catalysed by beta-galactoside alpha-2,3-sialyltransferase (sialyltransferase 4A): ST3GAL1; beta-galactoside alpha-2,3-sialyltransferase (sialyltransferase 4B): ST3GAL2.
- GT1b <=> GQ1b. CMP-N-acetylneuraminate + GT1b <=> CMP + GQ1b (R05950, EC 2.4.99.-). Catalysed by alpha-N-acetyl-neuraminate alpha-2,8-sialyltransferase (sialyltransferase 8E): ST8SIA5.
- GT3 <=> GT2. UDP-N-acetyl-D-galactosamine + GT3 <=> UDP + GT2 (R05952, EC 2.4.1.92). Catalysed by (N-Acetylneuraminyl)-galactosylglucosylceramide N-acetylgalactosaminyltransferase: B4GALNT1.
- GT2 <=> GT1c. UDP-D-galactose + GT2 <=> UDP + GT1c (R05953, EC 2.4.1.62). Catalysed by ganglioside galactosyltransferase: B3GALT4.
- Choline phosphate <=> Choline. Choline phosphate + H2O <=> Choline + Orthophosphate (R06871, EC 3.1.3.75). Catalysed by phosphoethanolamine/phosphocholine phosphatase: PHOSPHO1 (102543169).
- Phosphatidylethanolamine <=> Phosphatidate. Phosphatidylethanolamine + H2O <=> Ethanolamine + Phosphatidate (R02051, EC 3.1.4.4). Catalysed by phospholipase D1/2: PLD2, PLD1; phospholipase D3/4: PLD4, PLD3.
- Phosphatidylethanolamine <=> Phosphatidylserine. Phosphatidylethanolamine + L-Serine <=> Phosphatidylserine + Ethanolamine (R07376, EC 2.7.8.29). Catalysed by phosphatidylserine synthase 2: PTDSS2 (102534340).
- CDP-diacylglycerol <=> Phosphatidylglycerophosphate. CDP-diacylglycerol + sn-Glycerol 3-phosphate <=> CMP + Phosphatidylglycerophosphate (R01801, EC 2.7.8.5). Catalysed by CDP-diacylglycerol---glycerol-3-phosphate 3-phosphatidyltransferase: PGS1 (102544191).
- CDP-diacylglycerol + Phosphatidylglycerol <=> Cardiolipin. Phosphatidylglycerol + CDP-diacylglycerol <=> Cardiolipin + CMP (R02030, EC 2.7.8.41). Catalysed by cardiolipin synthase (CMP-forming): CRLS1 (102528268).
- D-Glucose 6-phosphate <=> D-Glucose. ATP + D-Glucose <=> ADP + D-Glucose 6-phosphate (R00299, EC 2.7.1.1, 2.7.1.2). Catalysed by hexokinase: HK1, HK3, HK2, HKDC1; glucokinase: GCK.
- D-Glucose 6-phosphate <=> D-Glucose. D-Glucose 6-phosphate + H2O <=> D-Glucose + Orthophosphate (R00303, EC 3.1.3.9). Catalysed by glucose-6-phosphatase: G6PC2, G6PC1, G6PC3.
- D-Glucose 6-phosphate <=> D-Fructose 6-phosphate (R00771, EC 5.3.1.9). Catalysed by glucose-6-phosphate isomerase: GPI.
- D-Glucose 6-phosphate <=> 1D-myo-Inositol 3-phosphate (R07324, EC 5.5.1.4). Catalysed by myo-inositol-1-phosphate synthase: ISYNA1 (102534141).
- D-Ornithine <=> 5-Amino-2-oxopentanoic acid. D-Ornithine + H2O + Oxygen <=> 5-Amino-2-oxopentanoic acid + Ammonia + Hydrogen peroxide (R02457, EC 1.4.3.3). Catalysed by D-amino-acid oxidase: DAO.
- Lactosylceramide <=> Glucosylceramide. Lactosylceramide + H2O <=> Glucosylceramide + D-Galactose (R03355, EC 3.2.1.23). Catalysed by beta-galactosidase: GLB1.
- Lactosylceramide <=> GA2. UDP-N-acetyl-D-galactosamine + Lactosylceramide <=> UDP + GA2 (R05938, EC 2.4.1.92). Catalysed by (N-Acetylneuraminyl)-galactosylglucosylceramide N-acetylgalactosaminyltransferase: B4GALNT1.
- GA2 <=> Asialo-GM1. UDP-D-galactose + GA2 <=> UDP + Asialo-GM1 (R05956, EC 2.4.1.62). Catalysed by ganglioside galactosyltransferase: B3GALT4.
- Asialo-GM1 <=> GM1b. CMP-N-acetylneuraminate + Asialo-GM1 <=> CMP + GM1b (R05957, EC 2.4.3.2). Catalysed by beta-galactoside alpha-2,3-sialyltransferase (sialyltransferase 4A): ST3GAL1; beta-galactoside alpha-2,3-sialyltransferase (sialyltransferase 4B): ST3GAL2.
- GM1b <=> GD1c. CMP-N-acetylneuraminate + GM1b <=> CMP + GD1c (R05958). Catalysed by alpha-N-acetyl-neuraminate alpha-2,8-sialyltransferase (sialyltransferase 8E): ST8SIA5.
- Lactosylceramide <=> Lactosylceramide sulfate. 3'-Phosphoadenylyl sulfate + Lactosylceramide <=> Adenosine 3',5'-bisphosphate + Lactosylceramide sulfate (R12960, EC 2.8.2.11). Catalysed by galactosylceramide sulfotransferase: GAL3ST1.
- Lactosylceramide sulfate <=> Gangliotriaosylceramide-II3 sulfate. UDP-N-acetyl-D-galactosamine + Lactosylceramide sulfate <=> UDP + Gangliotriaosylceramide-II3 sulfate (R12962, EC 2.4.1.92). Catalysed by (N-Acetylneuraminyl)-galactosylglucosylceramide N-acetylgalactosaminyltransferase: B4GALNT1.
- Lactosylceramide sulfate <=> Gangliotriaosylceramide-II3 sulfate. Gangliotriaosylceramide-II3 sulfate + H2O <=> Lactosylceramide sulfate + N-Acetyl-D-galactosamine (R12963, EC 3.2.1.52). Catalysed by hexosaminidase: HEXA, HEXB.
- Lactosylceramide <=> Lactosylceramide sulfate. Lactosylceramide sulfate + H2O <=> Lactosylceramide + Sulfate (R12961, EC 3.1.6.8). Catalysed by arylsulfatase A: ARSA.
- Glutathione <=> Cys-Gly. Glutathione + H2O <=> Cys-Gly + L-Glutamate (R00494, EC 3.4.19.13). Catalysed by gamma-glutamyltranspeptidase / glutathione hydrolase: GGT6 (102527377), GGT7 (102539965); gamma-glutamyltranspeptidase / glutathione hydrolase / leukotriene-C4 hydrolase: GGT1 (102525142), GGT5 (102525396).
- Cys-Gly <=> Glycine + L-Cysteine. Cys-Gly + H2O <=> L-Cysteine + Glycine (R00899, EC 3.4.11.1, 3.4.11.2). Catalysed by aminopeptidase N: ANPEP (102524836); cytosol aminopeptidase: LAP3 (102539110).
- Glutathione <=> (5-L-Glutamyl)-L-amino acid. Glutathione + L-Amino acid <=> Cys-Gly + (5-L-Glutamyl)-L-amino acid (R01262, EC 2.3.2.2). Catalysed by gamma-glutamyltranspeptidase / glutathione hydrolase: GGT6, GGT7; gamma-glutamyltranspeptidase / glutathione hydrolase / leukotriene-C4 hydrolase: GGT1, GGT5.
- (5-L-Glutamyl)-L-amino acid <=> 5-Oxoproline. (5-L-Glutamyl)-L-amino acid <=> 5-Oxoproline + L-Amino acid (R03749, EC 4.3.2.9). Catalysed by gamma-glutamylcyclotransferase: GGCT.
- Glutathione <=> R-S-Glutathione. RX + Glutathione <=> Halide + R-S-Glutathione (R03522, EC 2.5.1.18). Catalysed by glutathione S-transferase: 102525826, 102526214, 102526650, 102527093, 102527515, GSTA4 (102527773), 102527951, 102528032, 102531210, 102532740, GSTO1 (102533152), 102533256, MGST2 (102538301), MGST3 (102541395), MGST1 (102541787), 107034286, 116277920; prostaglandin-H2 D-isomerase / glutathione transferase: HPGDS (102533844); glutathione S-transferase kappa 1: GSTK1 (102533278); glutathione S-transferase P: GSTP1 (102537998), 102538267, 102541613; glutathione transferase: LANCL1 (102536980).
- R-S-Glutathione <=> R-S-Cysteinylglycine. R-S-Glutathione + H2O <=> R-S-Cysteinylglycine + L-Glutamate (R03916, EC 2.3.2.2). Catalysed by gamma-glutamyltranspeptidase / glutathione hydrolase: GGT6, GGT7; gamma-glutamyltranspeptidase / glutathione hydrolase / leukotriene-C4 hydrolase: GGT1, GGT5.
- R-S-Cysteinylglycine <=> S-Substituted L-cysteine. R-S-Cysteinylglycine + H2O <=> S-Substituted L-cysteine + Glycine (R04951, EC 3.4.11.1, 3.4.11.2). Catalysed by aminopeptidase N: ANPEP; cytosol aminopeptidase: LAP3.
- S-Substituted L-cysteine <=> S-Substituted N-acetyl-L-cysteine. Acetyl-CoA + S-Substituted L-cysteine <=> CoA + S-Substituted N-acetyl-L-cysteine (R04950, EC 2.3.1.80). Catalysed by N-acetyltransferase 8: NAT8 (102532352).
- Glutathione disulfide <=> Glutathione. 2 Glutathione + NADP+ <=> Glutathione disulfide + NADPH + H+ (R00115, EC 1.8.1.7). Catalysed by glutathione reductase (NADPH): GSR (102537785).
- Glutathione <=> 5-Oxoproline + Cys-Gly. Glutathione <=> Cys-Gly + 5-Oxoproline (R11861, EC 4.3.2.7). Catalysed by glutathione-specific gamma-glutamylcyclotransferase: CHAC1 (102525665), CHAC2 (116279424).
- Glutathione disulfide <=> Glutathione. Hydrogen peroxide + 2 Glutathione <=> Glutathione disulfide + 2 H2O (R00274, EC 1.11.1.9). Catalysed by glutathione peroxidase: GPX2 (102525291), GPX8 (102525939), GPX7 (102530163), GPX3 (102541812), GPX1 (102544268), GPX5 (102545352), GPX6 (102545764).
- Glutathione disulfide <=> Glutathione. Insulin + 2 Glutathione <=> Reduced insulin + Glutathione disulfide (R02824, EC 1.8.4.2). Catalysed by protein-disulfide reductase (glutathione): TXNDC12 (102527180).
- Glutathione disulfide <=> Glutathione. Lipid hydroperoxide + 2 Glutathione <=> Lipid + Glutathione disulfide + 2 H2O (R03167, EC 1.11.1.12). Catalysed by phospholipid-hydroperoxide glutathione peroxidase: GPX4 (102544950).
- Glutathione disulfide <=> Glutathione. Protein dithiol + Glutathione disulfide <=> Protein disulfide + 2 Glutathione (R03915, EC 1.8.4.2). Catalysed by protein-disulfide reductase (glutathione): TXNDC12.
- Glutathione disulfide <=> Glutathione. 2 Glutathione + ROOH <=> Glutathione disulfide + H2O + ROH (R12578, EC 1.11.1.27). Catalysed by peroxiredoxin 6: PRDX6.
- Lc4Cer <=> 3'-isoLM1. CMP-N-acetylneuraminate + Lc4Cer <=> CMP + 3'-isoLM1 (R06153, EC 2.4.3.6). Catalysed by N-acetyllactosaminide alpha-2,3-sialyltransferase (sialyltransferase 6): ST3GAL3 (102542042); beta-galactoside alpha-2,3-sialyltransferase (sialyltransferase 4C): ST3GAL4 (102530740).
- 3'-isoLM1 <=> Fuc-3'-isoLM1. GDP-L-fucose + 3'-isoLM1 <=> GDP + Fuc-3'-isoLM1 (R06165, EC 2.4.1.65). Catalysed by galactoside 3(4)-fucosyltransferase 3: 102528105.
- Lc4Cer <=> IV2Fuc-Lc4Cer. GDP-L-fucose + Lc4Cer <=> GDP + IV2Fuc-Lc4Cer (R06156, EC 2.4.1.69). Catalysed by galactoside 2-L-fucosyltransferase 1/2: FUT2 (102530733), 102531228, FUT1 (107033936).
- IV2Fuc-Lc4Cer <=> IV2Fuc,III4Fuc-Lc4Cer. GDP-L-fucose + IV2Fuc-Lc4Cer <=> GDP + IV2Fuc,III4Fuc-Lc4Cer (R06163, EC 2.4.1.65). Catalysed by galactoside 3(4)-fucosyltransferase 3: 102528105.
- IV2Fuc-Lc4Cer <=> Type IB glycolipid. UDP-D-galactose + IV2Fuc-Lc4Cer <=> UDP + Type IB glycolipid (R06168, EC 2.4.1.37). Catalysed by histo-blood group ABO system transferase: ABO (102537037).
- Type IB glycolipid <=> BLeb glycolipid. GDP-L-fucose + Type IB glycolipid <=> GDP + BLeb glycolipid (R06164, EC 2.4.1.65). Catalysed by galactoside 3(4)-fucosyltransferase 3: 102528105.
- Lc4Cer <=> (Gal)3 (Glc)1 (GlcNAc)1 (Cer)1. UDP-D-galactose + Lc4Cer <=> UDP + G00038 (R06169, EC 2.4.1.87). Catalysed by N-acetyllactosaminide 3-alpha-galactosyltransferase: GGTA1 (102541625).
- (Gal)3 (Glc)1 (GlcNAc)1 (Cer)1 <=> Type IB glycolipid. GDP-L-fucose + G00038 <=> GDP + Type IB glycolipid (R06170, EC 2.4.1.69). Catalysed by galactoside 2-L-fucosyltransferase 1/2: FUT2, 102531228, FUT1.
- Paragloboside <=> nLc5Cer. UDP-N-acetyl-D-glucosamine + Paragloboside <=> UDP + nLc5Cer (R05975, EC 2.4.1.149). Catalysed by N-acetyllactosaminide beta-1,3-N-acetylglucosaminyltransferase: B3GNT2 (102531842); beta-1,3-N-acetylglucosaminyltransferase 3: B3GNT3 (102538202).
- nLc5Cer <=> nLc6Cer. UDP-D-galactose + nLc5Cer <=> UDP + nLc6Cer (R06033, EC 2.4.1.-). Catalysed by beta-1,4-galactosyltransferase 1: B4GALT1; beta-1,4-galactosyltransferase 3: B4GALT3, 102540736; beta-1,4-galactosyltransferase 4: B4GALT4.
- nLc6Cer <=> (Gal)3 (Glc)1 (GlcNAc)3 (Cer)1. UDP-N-acetyl-D-glucosamine + nLc6Cer <=> UDP + G00077 (R06189, EC 2.4.1.150). Catalysed by N-acetyllactosaminide beta-1,6-N-acetylglucosaminyltransferase: GCNT2 (102531012).
